One subsystem of AGORA2 Streptococcus intermedius F0395, a genome-scale metabolic model of Streptococcus intermedius F0395, version 2.01: 12 reactions and 20 genes.

1. 3-deoxy-D-arabino-heptulosonate 7-phosphate synthetase, EC 4.1.2.15
   D-Erythrose 4-phosphate + Water + Phosphoenolpyruvate -> 2-Dehydro-3-deoxy-D-arabino-heptonate 7-phosphate + hydrogenphosphate  (cytosol)
   Genes: HMPREF9682_RS03045 and HMPREF9682_RS06080 and unknown gene
   MetaNetX MNXR1486

2. 3-dehydroquinate synthase, EC 4.2.3.4
   2-Dehydro-3-deoxy-D-arabino-heptonate 7-phosphate -> 3-Dehydroquinate + hydrogenphosphate  (cytosol)
   Genes: HMPREF9682_RS01270 or WP_003068568.1 or HMPREF9682_RS03025 or WP_050796963.1
   MetaNetX MNXR1594

3. 3-dehydroquinate dehydratase, irreversible, EC 4.2.1.10
   3-Dehydroquinate -> 3-Dehydroshikimate + Water  (cytosol)
   Genes: HMPREF9682_RS01260
   MetaNetX MNXR55233

4. shikimate dehydrogenase, EC 1.1.1.25
   3-Dehydroshikimate + proton + Nicotinamide adenine dinucleotide phosphate - reduced <-> Nicotinamide adenine dinucleotide phosphate + Shikimate  (cytosol)
   Genes: HMPREF9682_RS01265 or WP_003068566.1
   MetaNetX MNXR55917

5. shikimate kinase, EC 2.7.1.71
   ATP + Shikimate -> ADP + proton + Shikimate 5-phosphate  (cytosol)
   Genes: 857292.4.280_1.peg
   MetaNetX MNXR4842

6. 3-phosphoshikimate 1-carboxyvinyltransferase, EC 2.5.1.19
   Phosphoenolpyruvate + Shikimate 5-phosphate <-> 5-O-(1-Carboxyvinyl)-3-phosphoshikimate + hydrogenphosphate  (cytosol)
   Genes: 857292.4.279.peg
   MetaNetX MNXR4464

7. chorismate synthase, EC 4.2.3.5
   5-O-(1-Carboxyvinyl)-3-phosphoshikimate -> chorismate + hydrogenphosphate  (cytosol)
   Genes: 857292.4.272_9.peg or 857292.4.273_9.peg
   MetaNetX MNXR1160

8. chorismate mutase, EC 5.4.99.5
   chorismate -> Prephenate  (cytosol)
   Genes: 857292.4.427_10.peg
   MetaNetX MNXR1159

9. L-arogenate:2-oxoglutarate aminotransferase, EC 2.6.1.57
   L-Arogenate + Oxaloacetate <-> L-aspartate + Prephenate  (cytosol)
   Genes: 857292.4.1050_21.peg or 857292.4.1725_18.peg or 857292.4.485_21.peg
   MetaNetX MNXR8691

10. prephenate dehydratase, EC 4.2.1.51
   proton + Prephenate -> Carbon dioxide + Water + keto-phenylpyruvate  (cytosol)
   Genes: 857292.4.281_13.peg
   MetaNetX MNXR4404

11. Phenylalanine Transaminase, EC 2.6.1.1, 2.6.1.42, 2.6.1.5, 2.6.1.57, 2.6.1.58, 2.6.1.9
   2-Oxoglutarate + L-phenylalanine <-> L-glutamate + keto-phenylpyruvate  (cytosol)
   Genes: 857292.4.1050_21.peg or 857292.4.1725_18.peg or 857292.4.485_21.peg
   Rhea 25155; KEGG R00694; MetaNetX MNXR102631

12. L-Phenylalanine Carboxy-Lyase, EC 4.1.1.28, 4.1.1.53
   proton + L-phenylalanine -> Carbon dioxide + 2-phenylethanamine  (cytosol)
   Genes: HMPREF9682_RS01185 or WP_003068534.1
   Rhea 19720; KEGG R00699; MetaNetX MNXR102650

Genes: 857292.4.427_10.peg, 857292.4.272_9.peg, 857292.4.273_9.peg, HMPREF9682_RS03045, HMPREF9682_RS06080, HMPREF9682_RS01270, WP_003068568.1, HMPREF9682_RS03025, WP_050796963.1, HMPREF9682_RS01260, 857292.4.1050_21.peg, 857292.4.1725_18.peg, 857292.4.485_21.peg, HMPREF9682_RS01185, WP_003068534.1, 857292.4.281_13.peg, 857292.4.279.peg, HMPREF9682_RS01265, WP_003068566.1, 857292.4.280_1.peg

Subsystem: Phenylalanine metabolism